One subsystem of AGORA2 Enterococcus faecalis TUSoD Ef11, a genome-scale metabolic model of Enterococcus faecalis TUSoD Ef11, version 2.01: 3 reactions and 7 genes.

1. Biotin-amide amidohydrolase
   Biotin amide + H2O ⇌ Biotin + Ammonium  (cytosol)
   Genes: HMPREF0347_RS12870 or HMPREF0347_RS18290

2. biotin-carboxyl-carrier-protein:carbon-dioxide ligase (ADP-forming)
   Holocarboxylase (biotin covalent bound to Lys residue of apoC) + ATP + Bicarbonate → ADP + Carboxybiotin-carboxyl-carrier protein + H+ + phosphate  (cytosol)
   Genes: (HMPREF0347_RS11715 and unknown gene and HMPREF0347_RS18550 and HMPREF0347_RS11725) or (WP_002399033.1 or WP_002389356.1)

3. Biotinidase (Biotin), EC 3.5.1.12
   Biocytin + H2O → Biotin + L-lysine  (cytosol)
   Genes: HMPREF0347_RS12870 or HMPREF0347_RS18290

Subsystem: Biotin metabolism